One subsystem of C_beijerinckii_791 (DriesClose/Validation-PaRMMoSaHN), a genome-scale metabolic model of an organism or community that the file does not name: 3 reactions and 4 genes.

- H+ + NADH + Maleylacetate -> NAD + 3-Oxoadipate in the cytosol. 3-oxoadipate:NAD+ oxidoreductase (EC 1.3.1.32), encoded by HFBJIN_04055 or HFBJIN_11770 or HFBJIN_13430 or HFBJIN_25270.
- H+ + NADPH + Maleylacetate -> NADP + 3-Oxoadipate in the cytosol. 3-oxoadipate:NADP+ oxidoreductase (EC 1.3.1.32), encoded by HFBJIN_04055 or HFBJIN_11770 or HFBJIN_13430 or HFBJIN_25270.
- H+ + NADH + 5-Methylmaleylacetate -> NAD + 2-Methyl-3-oxoadipate in the cytosol. maleylacetate reductase (EC 1.3.1.32), encoded by HFBJIN_04055 or HFBJIN_11770 or HFBJIN_13430 or HFBJIN_25270.

Genes: HFBJIN_04055, HFBJIN_11770, HFBJIN_13430, HFBJIN_25270

Subsystem: 3-chlorocatechol degradation II (ortho)